Pathway: Biosynthesis of secondary metabolites - Spiroplasma sp. TU-14
KEGG pathway spit01110
Organism: Spiroplasma sp. TU-14 (Prokaryotes > Bacteria > Mycoplasmatota > Spiroplasma)
Projected from a reference pathway through KEGG orthologs, so not all of it need apply to this organism.
Class: Pathway map

[C5 isoprenoid biosynthesis, non-mevalonate pathway (module M00096, partly present)]
1. D-Glyceraldehyde 3-phosphate + Pyruvate <=> 1-Deoxy-D-xylulose 5-phosphate. Pyruvate + D-Glyceraldehyde 3-phosphate <=> 1-Deoxy-D-xylulose 5-phosphate + CO2 (R05636, EC 2.2.1.7). Catalysed by 1-deoxy-D-xylulose-5-phosphate synthase: dxs (STU14_v1c05750).
2. 1-Deoxy-D-xylulose 5-phosphate <=> 2-C-Methyl-D-erythritol 4-phosphate. 2-C-Methyl-D-erythritol 4-phosphate + NADP+ <=> 1-Deoxy-D-xylulose 5-phosphate + NADPH + H+ (R05688, EC 1.1.1.267). Catalysed by 1-deoxy-D-xylulose-5-phosphate reductoisomerase: dxr (STU14_v1c03370).
3. 2-C-Methyl-D-erythritol 4-phosphate <=> 4-(Cytidine 5'-diphospho)-2-C-methyl-D-erythritol. 2-C-Methyl-D-erythritol 4-phosphate + CTP <=> 4-(Cytidine 5'-diphospho)-2-C-methyl-D-erythritol + Diphosphate (R05633, EC 2.7.7.60). Catalysed by 2-C-methyl-D-erythritol 4-phosphate cytidylyltransferase: ispD (STU14_v1c00210).
4. 4-(Cytidine 5'-diphospho)-2-C-methyl-D-erythritol <=> 2-Phospho-4-(cytidine 5'-diphospho)-2-C-methyl-D-erythritol. 4-(Cytidine 5'-diphospho)-2-C-methyl-D-erythritol + ATP <=> 2-Phospho-4-(cytidine 5'-diphospho)-2-C-methyl-D-erythritol + ADP (R05634, EC 2.7.1.148). Catalysed by 4-diphosphocytidyl-2-C-methyl-D-erythritol kinase: STU14_v1c10300.
5. 2-Phospho-4-(cytidine 5'-diphospho)-2-C-methyl-D-erythritol <=> 2-C-Methyl-D-erythritol 2,4-cyclodiphosphate. 2-Phospho-4-(cytidine 5'-diphospho)-2-C-methyl-D-erythritol <=> 2-C-Methyl-D-erythritol 2,4-cyclodiphosphate + CMP (R05637, EC 4.6.1.12). Catalysed by 2-C-methyl-D-erythritol 2,4-cyclodiphosphate synthase: ispF (STU14_v1c01650).
6. 2-C-Methyl-D-erythritol 2,4-cyclodiphosphate <=> 1-Hydroxy-2-methyl-2-butenyl 4-diphosphate. 2-C-Methyl-D-erythritol 2,4-cyclodiphosphate + 2 Reduced ferredoxin <=> 1-Hydroxy-2-methyl-2-butenyl 4-diphosphate + H2O + 2 Oxidized ferredoxin (R08689, EC 1.17.7.1). Catalysed by (E)-4-hydroxy-3-methylbut-2-enyl-diphosphate synthase: ispG (STU14_v1c04800). Alternatively: 1-Hydroxy-2-methyl-2-butenyl 4-diphosphate + H2O + Oxidized flavodoxin <=> 2-C-Methyl-D-erythritol 2,4-cyclodiphosphate + Reduced flavodoxin (R10859, EC 1.17.7.3). Catalysed by (E)-4-hydroxy-3-methylbut-2-enyl-diphosphate synthase: ispG.
7. 1-Hydroxy-2-methyl-2-butenyl 4-diphosphate <=> Isopentenyl diphosphate. 1-Hydroxy-2-methyl-2-butenyl 4-diphosphate + 2 Reduced ferredoxin + 2 H+ <=> Isopentenyl diphosphate + 2 Oxidized ferredoxin + H2O (R05884, EC 1.17.7.4). Catalysed by 4-hydroxy-3-methylbut-2-en-1-yl diphosphate reductase: ispH (STU14_v1c03480).
8. Isopentenyl diphosphate <=> Dimethylallyl diphosphate. Reaction R01123. No gene is listed for this step.

[Further reactions]
  Pyruvate <=> (S)-2-Acetolactate. (S)-2-Acetolactate + CO2 <=> 2 Pyruvate (R00226, EC 2.2.1.6). Catalysed by acetolactate synthase I/II/III large subunit: STU14_v1c10230.
  2-Oxobutanoate <=> (S)-2-Aceto-2-hydroxybutanoate. Pyruvate + 2-Oxobutanoate <=> (S)-2-Aceto-2-hydroxybutanoate + CO2 (R08648, EC 2.2.1.6). Catalysed by acetolactate synthase I/II/III large subunit: STU14_v1c10230.
  Glycine <=> L-Serine. 5,10-Methylenetetrahydrofolate + Glycine + H2O <=> Tetrahydrofolate + L-Serine (R00945, EC 2.1.2.1). Catalysed by glycine hydroxymethyltransferase: glyA (STU14_v1c09990).
  Glycine <=> Ammonia. Glycine + Tetrahydrofolate + NAD+ <=> 5,10-Methylenetetrahydrofolate + Ammonia + CO2 + NADH + H+ (R01221, EC 1.4.1.27). Catalysed by dihydrolipoyl dehydrogenase: pdhD (STU14_v1c02780).
  5-Amino-6-(5'-phospho-D-ribitylamino)uracil <=> 5-Amino-6-(1-D-ribitylamino)uracil. 5-Amino-6-(5'-phospho-D-ribitylamino)uracil + H2O <=> 5-Amino-6-(1-D-ribitylamino)uracil + Orthophosphate (R07280, EC 3.1.3.104). Catalysed by 5-amino-6-(5-phospho-D-ribitylamino)uracil phosphatase: STU14_v1c02950, STU14_v1c09140.
  Riboflavin <=> FMN. ATP + Riboflavin <=> ADP + FMN (R00549, EC 2.7.1.26). Catalysed by riboflavin kinase / FMN adenylyltransferase: ribC (STU14_v1c06520).
  FMN <=> FAD. ATP + FMN <=> Diphosphate + FAD (R00161, EC 2.7.7.2). Catalysed by riboflavin kinase / FMN adenylyltransferase: ribC.
  D-Fructose 6-phosphate <=> D-Mannose 6-phosphate. D-Mannose 6-phosphate <=> D-Fructose 6-phosphate (R00772, EC 5.3.1.8). Catalysed by mannose-6-phosphate isomerase: manA (STU14_v1c00590).
  Anthraniloyl-CoA <=> 2-Methylquinolin-4-ol. Anthraniloyl-CoA + 2 Malonyl-CoA <=> 2-Methylquinolin-4-ol + 3 CO2 + 3 CoA (R12049, EC 2.3.1.-). Catalysed by acyl carrier protein: acpP (STU14_v1c09520).
  L-Methionine <=> S-Adenosyl-L-methionine. Orthophosphate + Diphosphate + S-Adenosyl-L-methionine <=> ATP + L-Methionine + H2O (R00177, EC 2.5.1.6). Catalysed by S-adenosylmethionine synthetase: metK (STU14_v1c01000).
  Carbamoyl phosphate <=> L-Citrulline. Carbamoyl phosphate + L-Ornithine <=> Orthophosphate + L-Citrulline (R01398, EC 2.1.3.3). Catalysed by ornithine carbamoyltransferase: arcB (STU14_v1c01780).
  L-Ornithine <=> D-Ornithine (R00672, EC 5.1.1.12). Catalysed by ornithine racemase: STU14_v1c08310.
  trans,trans-Farnesyl diphosphate <=> di-trans,poly-cis-Undecaprenyl diphosphate. trans,trans-Farnesyl diphosphate + 8 Isopentenyl diphosphate <=> di-trans,poly-cis-Undecaprenyl diphosphate + 8 Diphosphate (R06447, EC 2.5.1.31). Catalysed by undecaprenyl diphosphate synthase: uppS (STU14_v1c03350).
  Pyruvate <=> Phosphoenolpyruvate. ATP + Pyruvate <=> ADP + Phosphoenolpyruvate (R00200, EC 2.7.1.40). Catalysed by pyruvate kinase: pyk (STU14_v1c06930).
  Pyruvate <=> Acetyl-CoA. Pyruvate + CoA + NAD+ <=> Acetyl-CoA + CO2 + NADH + H+ (R00209, EC 1.2.1.104). Catalysed by pyruvate dehydrogenase E1 component subunit alpha: pdhA (STU14_v1c02750); pyruvate dehydrogenase E1 component subunit beta: pdhB (STU14_v1c02760); dihydrolipoyl dehydrogenase: pdhD; pyruvate dehydrogenase E2 component (dihydrolipoyllysine-residue acetyltransferase): pdhC (STU14_v1c02770).
  Dimethylallyl diphosphate <=> tRNA containing 6-isopentenyladenosine. Dimethylallyl diphosphate + tRNA adenine <=> Diphosphate + tRNA containing 6-isopentenyladenosine (R01122, EC 2.5.1.75). Catalysed by tRNA dimethylallyltransferase: miaA (STU14_v1c06250).
  Dimethylallyl diphosphate <=> 1-Hydroxy-2-methyl-2-butenyl 4-diphosphate. Dimethylallyl diphosphate + 2 Oxidized ferredoxin + H2O <=> 1-Hydroxy-2-methyl-2-butenyl 4-diphosphate + 2 Reduced ferredoxin + 2 H+ (R08210, EC 1.17.7.4). Catalysed by 4-hydroxy-3-methylbut-2-en-1-yl diphosphate reductase: ispH.
  (S)-2-Acetolactate <=> (R)-Acetoin. (S)-2-Acetolactate <=> (R)-Acetoin + CO2 (R02948, EC 4.1.1.5). Catalysed by acetolactate decarboxylase: alsD (STU14_v1c10220).
  2-Oxoglutarate <=> Succinyl-CoA. 2-Oxoglutarate + CoA + NAD+ <=> Succinyl-CoA + CO2 + NADH + H+ (R08549, EC 1.2.1.105). Catalysed by dihydrolipoyl dehydrogenase: pdhD.
  3-Phospho-D-glycerate <=> 3-Phospho-D-glyceroyl phosphate. ATP + 3-Phospho-D-glycerate <=> ADP + 3-Phospho-D-glyceroyl phosphate (R01512, EC 2.7.2.3). Catalysed by phosphoglycerate kinase: pgk (STU14_v1c01240).
  L-Serine <=> Pyruvate. L-Serine <=> Pyruvate + Ammonia (R00220, EC 4.3.1.19). Catalysed by threonine dehydratase: ilvA (STU14_v1c04560).
  L-Cystathionine <=> L-Homocysteine. L-Cystathionine + H2O <=> L-Homocysteine + Ammonia + Pyruvate (R01286, EC 4.4.1.13). Catalysed by cysteine-S-conjugate beta-lyase: patB (STU14_v1c09010).
  2-Phospho-D-glycerate <=> Phosphoenolpyruvate. 2-Phospho-D-glycerate <=> Phosphoenolpyruvate + H2O (R00658, EC 4.2.1.11). Catalysed by enolase 1/2/3: eno (STU14_v1c08260).
  2-Phospho-D-glycerate <=> 3-Phospho-D-glycerate (R01518, EC 5.4.2.12). Catalysed by 2,3-bisphosphoglycerate-independent phosphoglycerate mutase: gpmI (STU14_v1c02960).
  Ammonia <=> Carbamoyl phosphate. ATP + Ammonia + HCO3- <=> ADP + Carbamoyl phosphate + H2O (R00150, EC 2.7.2.2). Catalysed by carbamate kinase: arcC (STU14_v1c01800).
  ATP + Glycerol <=> ADP + sn-Glycerol 3-phosphate (R00847, EC 2.7.1.30). Catalysed by glycerol kinase: glpK (STU14_v1c08250).
  Phosphatidate <=> CDP-diacylglycerol. CTP + Phosphatidate <=> Diphosphate + CDP-diacylglycerol (R01799, EC 2.7.7.41). Catalysed by phosphatidate cytidylyltransferase: cdsA (STU14_v1c03360).
  Phosphatidate <=> 1-Acyl-sn-glycerol 3-phosphate. Phosphatidate + CoA <=> 1-Acyl-sn-glycerol 3-phosphate + Acyl-CoA (R02241, EC 2.3.1.51). Catalysed by 1-acyl-sn-glycerol-3-phosphate acyltransferase: plsC (STU14_v1c03800).
  sn-Glycerol 3-phosphate <=> Glycerone phosphate. sn-Glycerol 3-phosphate + NAD+ <=> Glycerone phosphate + NADH + H+ (R00842, EC 1.1.1.94). Catalysed by glycerol-3-phosphate dehydrogenase (NAD(P)+): gpsA (STU14_v1c02930).
  sn-Glycerol 3-phosphate <=> Glycerone phosphate. sn-Glycerol 3-phosphate + NADP+ <=> Glycerone phosphate + NADPH + H+ (R00844, EC 1.1.1.94). Catalysed by glycerol-3-phosphate dehydrogenase (NAD(P)+): gpsA.
  sn-Glycerol 3-phosphate <=> Glycerone phosphate. sn-Glycerol 3-phosphate + FAD <=> Glycerone phosphate + FADH2 (R00848, EC 1.1.5.3). Catalysed by glycerol-3-phosphate dehydrogenase: glpO (STU14_v1c08240).
  sn-Glycerol 3-phosphate <=> 1-Acyl-sn-glycerol 3-phosphate. Acyl phosphate + sn-Glycerol 3-phosphate <=> 1-Acyl-sn-glycerol 3-phosphate + Orthophosphate (R12241, EC 2.3.1.275). Catalysed by acyl phosphate:glycerol-3-phosphate acyltransferase: plsY (STU14_v1c05610).
  D-Ribulose 5-phosphate <=> D-Xylulose 5-phosphate (R01529, EC 5.1.3.1). Catalysed by ribulose-phosphate 3-epimerase: rpe (STU14_v1c04930), rpe (STU14_v1c08540).
  D-Fructose 6-phosphate <=> D-Fructose 1,6-bisphosphate. ATP + D-Fructose 6-phosphate <=> ADP + D-Fructose 1,6-bisphosphate (R00756, EC 2.7.1.11). Catalysed by 6-phosphofructokinase 1: pfkA (STU14_v1c06940).
  D-Fructose 1,6-bisphosphate <=> Glycerone phosphate + D-Glyceraldehyde 3-phosphate (R01068, EC 4.1.2.13). Catalysed by fructose-bisphosphate aldolase, class II: fbaA (STU14_v1c10240).
  D-Glyceraldehyde 3-phosphate <=> Glycerone phosphate (R01015, EC 5.3.1.1). Catalysed by triosephosphate isomerase (TIM): tpiA (STU14_v1c01330).
  D-Glyceraldehyde 3-phosphate <=> 3-Phospho-D-glyceroyl phosphate. D-Glyceraldehyde 3-phosphate + Orthophosphate + NAD+ <=> 3-Phospho-D-glyceroyl phosphate + NADH + H+ (R01061, EC 1.2.1.12). Catalysed by glyceraldehyde 3-phosphate dehydrogenase (phosphorylating): gap (STU14_v1c01480).
  D-Glyceraldehyde 3-phosphate + D-Fructose 6-phosphate <=> D-Erythrose 4-phosphate + D-Xylulose 5-phosphate. D-Fructose 6-phosphate + D-Glyceraldehyde 3-phosphate <=> D-Erythrose 4-phosphate + D-Xylulose 5-phosphate (R01067, EC 2.2.1.1). Catalysed by transketolase: tkt (STU14_v1c04460), tkt (STU14_v1c05710).
  D-Glyceraldehyde 3-phosphate + Sedoheptulose 7-phosphate <=> D-Xylulose 5-phosphate + D-Ribose 5-phosphate. Sedoheptulose 7-phosphate + D-Glyceraldehyde 3-phosphate <=> D-Ribose 5-phosphate + D-Xylulose 5-phosphate (R01641, EC 2.2.1.1). Catalysed by transketolase: tkt.
  D-Ribose 5-phosphate <=> 5-Phospho-alpha-D-ribose 1-diphosphate. ATP + D-Ribose 5-phosphate <=> AMP + 5-Phospho-alpha-D-ribose 1-diphosphate (R01049, EC 2.7.6.1). Catalysed by ribose-phosphate pyrophosphokinase: prsA (STU14_v1c01150).
  D-Ribose 5-phosphate <=> D-Ribulose 5-phosphate (R01056, EC 5.3.1.6). Catalysed by ribose 5-phosphate isomerase B: rpiB (STU14_v1c01120).
  D-Fructose 6-phosphate <=> D-Fructose 1,6-bisphosphate. D-Fructose 1,6-bisphosphate + H2O <=> D-Fructose 6-phosphate + Orthophosphate (R00762, EC 3.1.3.11). Catalysed by fructose-1,6-bisphosphatase II: glpX (STU14_v1c09180).
  2-Oxoadipate <=> Glutaryl-CoA. 2-Oxoadipate + CoA + NAD+ <=> Glutaryl-CoA + CO2 + NADH + H+ (R01933, EC 1.2.1.-). Catalysed by dihydrolipoyl dehydrogenase: pdhD.
  L-Arginine <=> L-Citrulline. L-Arginine + H2O <=> L-Citrulline + Ammonia (R00552, EC 3.5.3.6). Catalysed by arginine deiminase: arcA (STU14_v1c01770).
  Agmatine <=> N-Carbamoylputrescine. Agmatine + H2O <=> N-Carbamoylputrescine + Ammonia (R01416, EC 3.5.3.12). Catalysed by agmatine deiminase: aguA (STU14_v1c01250), aguA (STU14_v1c05510).
  D-Glucose 1-phosphate <=> alpha-D-Glucose 6-phosphate (R00959, EC 5.4.2.2). Catalysed by phosphoglucomutase: manB (STU14_v1c02700).
  alpha-D-Glucose 6-phosphate <=> beta-D-Glucose 6-phosphate (R02739, EC 5.3.1.9). Catalysed by glucose-6-phosphate isomerase: pgi (STU14_v1c01850).
  alpha-D-Glucose 6-phosphate <=> beta-D-Fructose 6-phosphate (R02740, EC 5.3.1.9). Catalysed by glucose-6-phosphate isomerase: pgi.
  alpha-D-Glucose 6-phosphate <=> D-Fructose 6-phosphate (R13199, EC 5.3.1.9). Catalysed by glucose-6-phosphate isomerase: pgi.
  D-Glucose 1-phosphate <=> D-Glucose 6-phosphate (R08639, EC 5.4.2.2). Catalysed by phosphoglucomutase: manB.
  D-Glucose 6-phosphate <=> D-Glucose. ATP + D-Glucose <=> ADP + D-Glucose 6-phosphate (R00299, EC 2.7.1.2). Catalysed by glucokinase: glk (STU14_v1c00760).
  D-Glucose 6-phosphate <=> D-Fructose 6-phosphate (R00771, EC 5.3.1.9). Catalysed by glucose-6-phosphate isomerase: pgi.
  L-Threonine <=> 2-Oxobutanoate. L-Threonine <=> 2-Oxobutanoate + Ammonia (R00996, EC 4.3.1.19). Catalysed by threonine dehydratase: ilvA.
  Aminofructose 6-phosphate <=> Iminoerythrose 4-phosphate. Aminofructose 6-phosphate + D-Ribose 5-phosphate <=> Iminoerythrose 4-phosphate + Sedoheptulose 7-phosphate (R06590, EC 2.2.1.1). Catalysed by transketolase: tkt.
  AMP <=> ADP. ATP + AMP <=> 2 ADP (R00127, EC 2.7.4.3). Catalysed by adenylate kinase: adk (STU14_v1c02250).
  IMP <=> Xanthosine 5'-phosphate. IMP + NAD+ + H2O <=> Xanthosine 5'-phosphate + NADH + H+ (R01130, EC 1.1.1.205). Catalysed by IMP dehydrogenase: guaB (STU14_v1c10430).
  Xanthosine 5'-phosphate <=> Xanthine. Xanthosine 5'-phosphate + Diphosphate <=> Xanthine + 5-Phospho-alpha-D-ribose 1-diphosphate (R02142, EC 2.4.2.8). Catalysed by hypoxanthine phosphoribosyltransferase: hprT (STU14_v1c02590), hprT (STU14_v1c08200).
  Xanthosine <=> Xanthine. Xanthosine + Orthophosphate <=> Xanthine + alpha-D-Ribose 1-phosphate (R02297, EC 2.4.2.1). Catalysed by purine-nucleoside phosphorylase: punA (STU14_v1c08960); purine-nucleoside phosphorylase: deoD (STU14_v1c02420), deoD (STU14_v1c04440).
  L-Asparagine <=> L-Aspartate. ATP + L-Aspartate + Ammonia <=> AMP + Diphosphate + L-Asparagine (R00483, EC 6.3.1.1). Catalysed by aspartate--ammonia ligase: asnA (STU14_v1c00200).
  (S)-Lactate <=> Pyruvate. (S)-Lactate + NAD+ <=> Pyruvate + NADH + H+ (R00703, EC 1.1.1.27). Catalysed by L-lactate dehydrogenase: ldh (STU14_v1c04110).
  Ethanol <=> Acetaldehyde. Ethanol + NAD+ <=> Acetaldehyde + NADH + H+ (R00754, EC 1.1.1.1). Catalysed by acetaldehyde dehydrogenase / alcohol dehydrogenase: adhE (STU14_v1c04060).
  beta-D-Glucose <=> beta-D-Glucose 6-phosphate. ATP + beta-D-Glucose <=> ADP + beta-D-Glucose 6-phosphate (R01600, EC 2.7.1.2). Catalysed by glucokinase: glk.
  Apo-[acyl-carrier protein] <=> Acyl-carrier protein. CoA + Apo-[acyl-carrier protein] <=> Adenosine 3',5'-bisphosphate + Acyl-carrier protein (R01625, EC 2.7.8.7). Catalysed by holo-[acyl-carrier protein] synthase: acpS (STU14_v1c07020).
  alpha-D-Glucose <=> alpha-D-Glucose 6-phosphate. ATP + alpha-D-Glucose <=> ADP + alpha-D-Glucose 6-phosphate (R01786, EC 2.7.1.2). Catalysed by glucokinase: glk.
  1-(5'-Phosphoribosyl)-5-amino-4-(N-succinocarboxamide)-imidazole <=> 1-(5'-Phosphoribosyl)-5-amino-4-imidazolecarboxamide. 1-(5'-Phosphoribosyl)-5-amino-4-(N-succinocarboxamide)-imidazole <=> Fumarate + 1-(5'-Phosphoribosyl)-5-amino-4-imidazolecarboxamide (R04559, EC 4.3.2.2). Catalysed by adenylosuccinate lyase: purB (STU14_v1c01710).
  Enzyme N6-(dihydrolipoyl)lysine + NAD+ <=> Enzyme N6-(lipoyl)lysine + NADH + H+ (R07618, EC 1.8.1.4). Catalysed by dihydrolipoyl dehydrogenase: pdhD.
  Sinigrin-6-phosphate + H2O <=> Allyl isothiocyanate + Sulfate + D-Glucose 6-phosphate (R13792, EC 3.2.1.86). Catalysed by 6-phospho-beta-glucosidase: bglA (STU14_v1c00680), bglA (STU14_v1c00740).

[Other genes on the map]
  plsX (STU14_v1c09060): glycerol-3-phosphate acyltransferase PlsX [K03621; EC 2.3.1.274]
